Cardiolipin Biosynthesis CL(14:0(3-OH)/14:0(3-OH)/14:0(3-OH)/14:0(3-OH)) (SMP0672670)

Organism: Escherichia coli K-12
Category: Metabolite Pathway / Metabolic

Description
Phospholipids are membrane components in E. coli. The major phospholipids of E. coli are phosphatidylethanolamine, phosphatidylglycerol, and cardiolipin. All phospholipids contain sn-glycerol-3-phosphate esterified with fatty acids at the sn-1 and sn-2 positions. The reaction starts from a glycerone phosphate (dihydroxyacetone phosphate) produced in glycolysis. The glycerone phosphate is transformed into an sn-glycerol 3-phosphate (glycerol 3 phosphate) by NADPH-driven glycerol-3-phosphate dehydrogenase. sn-Glycerol 3-phosphate is transformed to a 1-acyl-sn-glycerol 3-phosphate (lysophosphatidic acid). This can be achieved by an sn-glycerol-3-phosphate acyltransferase that interacts either with a long-chain acyl-CoA or with an acyl-[acp]. The 1-acyl-sn-glycerol 3-phosphate is transformed into a 1,2-diacyl-sn-glycerol 3-phosphate (phosphatidic acid) through a 1-acylglycerol-3-phosphate O-acyltransferase. This compound is then converted into a CPD-diacylglycerol through a CTP phosphatidate cytididyltransferase. CPD-diacylglycerol can be transformed either into an L-1-phosphatidylserine or an L-1-phosphatidylglycerol-phosphate through a phosphatidylserine synthase or a phosphatidylglycerophosphate synthase, respectively. The L-1-phosphatidylserine transforms into L-1-phosphatidylethanolamine through a phosphatidylserine decarboxylase. On the other hand, L-1-phosphatidylglycerol-phosphate gets transformed into an L-1-phosphatidyl-glycerol through a phosphatidylglycerophosphatase. These 2 products combine to produce a cardiolipin and an ethanolamine. The L-1 phosphatidyl-glycerol can also interact with cardiolipin synthase resulting in a glycerol and a cardiolipin.

References
PMID 8041620, PMID 9278503, PMID 16738553, PMID 10074094, PMID 6251087, PMID 6997313, PMID 1557036, PMID 2995358, PMID 2002065, PMID 9205837, PMID 3042771, PMID 7610040, PMID 3003065, PMID 8195097, PMID 9097040, PMID 2846511, PMID 8940025